AGORA2 Klebsiella pneumoniae VAKPC270: Glycerophospholipid metabolism (part 1 of 2)
Organism: Klebsiella pneumoniae VAKPC270
211 reactions and 92 genes.
Reactions are grouped by the subsystem they have in other AGORA2 strains.

1. 2-Acyl-1-(1-alkenyl)-sn-glycero-3-phosphate hydrolase
   2-Acyl-1-(1-Alkenyl)-Sn-Glycero-3-Phosphate + Water <=> 1-Alkenyl-2-acylglycerol + 2 proton + hydrogenphosphate  (cytoplasm)
   Genes: WP_002911505.1

2. CDPcholine:1-alkenyl-2-acylglycerol cholinephosphotransferase
   1-Alkenyl-2-acylglycerol + CDPcholine <=> Choline plasmalogen + CMP + proton  (cytoplasm)
   Genes: WP_004144121.1

3. Acetyl-CoA:1-alkyl-sn-glycero-3-phosphate 2-O-acetyltransferase
   1-alkyl-sn-glycerol 3-phosphate(1-) + Acetyl-CoA + proton <=> 2-Acetyl-1-alkyl-sn-glycero-3-phosphate + Coenzyme A  (cytoplasm)
   Genes: HK42_RS10990 or WP_002901491.1 or HK42_RS16010 or WP_002902981.1

4. 14-methyl-hexa-decanoyl-ACP[acyl-carrier-protein] transferase, EC 2.3.1.180
   14-methyl-hexa-decanoyl-ACP + Coenzyme A <=> acyl carrier protein + fa12coa,Anteiso-C17:0 CoA Anteisoheptadecanoyl-CoA  (cytoplasm)
   Genes: WP_002899289.1 or HK42_RS04185 or HK42_RS03800

5. 2-methylbutanoyl-CoA[acyl-carrier-protein] transferase, EC 2.3.1.180
   2-methylbutanoyl-CoA(4-) + acyl carrier protein <=> 2-methylbutanoyl-ACP,2-methylbutyryl-ACP + Coenzyme A  (cytoplasm)
   Genes: WP_002899289.1 or HK42_RS03800 or HK42_RS04185

6. 12-methyl-tetra-decanoyl-ACP[acyl-carrier-protein] transferase, EC 2.3.1.180
   12-methyl-tetra-decanoyl-ACP + Coenzyme A <=> acyl carrier protein + fa4coa,Anteiso-C15:0 CoA Anteisopentadecanoyl-CoA  (cytoplasm)
   Genes: HK42_RS03800 or HK42_RS04185 or WP_002899289.1

7. 2-methylpropionyl-CoA[acyl-carrier-protein] transferase, EC 2.3.1.180
   acyl carrier protein + isobutyryl-CoA(4-) <=> 2-methylpropionyl-ACP,isobutyryl-ACP + Coenzyme A  (cytoplasm)
   Genes: WP_002899289.1 or HK42_RS04185 or HK42_RS03800

8. 14-methyl-pentadecanoyl-ACP[acyl-carrier-protein] transferase, EC 2.3.1.180
   14-methyl-pentadecanoyl-ACP + Coenzyme A <=> acyl carrier protein + fa6coa,Iso-C16:0 CoA Isohexadecanoyl-CoA  (cytoplasm)
   Genes: HK42_RS03800 or HK42_RS04185 or WP_002899289.1

9. 15-methyl-hexa-decanoyl-ACP[acyl-carrier-protein] transferase, EC 2.3.1.180
   15-methyl-hexa-decanoyl-ACP + Coenzyme A <=> acyl carrier protein + fa11coa, Iso-C17:0 CoA Isoheptadecanoyl-CoA  (cytoplasm)
   Genes: HK42_RS04185 or HK42_RS03800 or WP_002899289.1

10. 13-methyl-tetra-decanoyl-ACP[acyl-carrier-protein] transferase, EC 2.3.1.180
   13-methyl-tetra-decanoyl-ACP + Coenzyme A <=> acyl carrier protein + fa3coa,Iso-C15:0 CoA Isopentadecanoyl-CoA  (cytoplasm)
   Genes: WP_002899289.1 or HK42_RS03800 or HK42_RS04185

11. 12-methyl-tridecanoyl-ACP[acyl-carrier-protein] transferase, EC 2.3.1.180
   12-methyl-tridecanoyl-ACP + Coenzyme A <=> acyl carrier protein + fa1coa,Iso-C14:0 CoA Isotetradecanoyl-CoA  (cytoplasm)
   Genes: WP_002899289.1 or HK42_RS03800 or HK42_RS04185

12. 3-methylbutanoyl-CoA[acyl-carrier-protein] transferase, EC 2.3.1.180
   acyl carrier protein + Isovaleryl-CoA <=> 3-methylbutanoyl-ACP,isovaleryl-ACP + Coenzyme A  (cytoplasm)
   Genes: HK42_RS03800 or HK42_RS04185 or WP_002899289.1

13. hexadecanoyl-ACP[acyl-carrier-protein] transferase, EC 2.3.1.180
   Coenzyme A + Palmitoyl-ACP (n-C16:0ACP) <=> acyl carrier protein + Palmitoyl-CoA (n-C16:0CoA)  (cytoplasm)
   Genes: WP_002899289.1 or HK42_RS03800 or HK42_RS04185

14. stearyl-ACP[acyl-carrier-protein] transferase, EC 2.3.1.180
   Coenzyme A + Octadecanoyl-ACP (n-C18:0ACP) <=> acyl carrier protein + Stearoyl-CoA (n-C18:0CoA)  (cytoplasm)
   Genes: HK42_RS03800 or HK42_RS04185 or WP_002899289.1

15. tetradecanoyl-ACP[acyl-carrier-protein] transferase, EC 2.3.1.180
   Coenzyme A + Myristoyl-ACP (n-C14:0ACP) <=> acyl carrier protein + Tetradecanoyl-CoA (n-C14:0CoA)  (cytoplasm)
   Genes: HK42_RS03800 or HK42_RS04185 or WP_002899289.1

16. myristoyl-1-acylglycerol-3-phosphate O-acyltransferase, EC 2.3.1.51
   1-tetradecanoyl-sn-glycerol 3-phosphate + Tetradecanoyl-CoA (n-C14:0CoA) => Coenzyme A + 1,2-ditetradecanoyl-sn-glycerol 3-phosphate  (cytoplasm)
   Genes: WP_002916826.1 or HK42_RS02210

17. CDP-diacylglycerol synthetase (n-C14:0), EC 2.7.7.41
   CTP + proton + 1,2-ditetradecanoyl-sn-glycerol 3-phosphate => CDP-1,2-ditetradecanoylglycerol + Diphosphate  (cytoplasm)
   Genes: WP_002889318.1 or HK42_RS07305

18. CDP-Diacylglycerol pyrophostatase (n-C14:0), EC 3.6.1.26
   CDP-1,2-ditetradecanoylglycerol + Water => CMP + 2 proton + 1,2-ditetradecanoyl-sn-glycerol 3-phosphate  (cytoplasm)
   Genes: HK42_RS02835

19. Phosphatidylglycerol synthase (n-C14:0), EC 2.7.8.5
   CDP-1,2-ditetradecanoylglycerol + Glycerol 3-phosphate => CMP + proton + Phosphatidylglycerophosphate (ditetradecanoyl, n-C14:0)  (cytoplasm)
   Genes: HK42_RS26220 or WP_002911537.1

20. phosphatidylglycerol phosphate phosphatase (n-C14:0), EC 3.1.3.27
   Water + Phosphatidylglycerophosphate (ditetradecanoyl, n-C14:0) => Phosphatidylglycerol (ditetradecanoyl, n-C14:0) + hydrogenphosphate  (cytoplasm)
   Genes: WP_004191729.1 or HK42_RS23470 or HK42_RS11275 or WP_002901779.1

21. myristoyl-cardiolipin synthase, EC 2.7.8.-
   2 Phosphatidylglycerol (ditetradecanoyl, n-C14:0) <=> cardiolipin (tetratetradecanoyl, n-C14:0) + Glycerol  (cytoplasm)
   Genes: HK42_RS07820 or HK42_RS00645

22. palmitoyl-cardiolipin synthase, EC 2.7.8.-
   2 Phosphatidylglycerol (dihexadecanoyl, n-C16:0) <=> cardiolipin (tetrahexadecanoyl, n-C16:0) + Glycerol  (cytoplasm)
   Genes: HK42_RS07820 or HK42_RS00645

23. stearoyl-cardiolipin synthase, EC 2.7.8.-
   2 Phosphatidylglycerol (dioctadecanoyl, n-C18:0) <=> cardiolipin (tetraoctadecanoyl, n-C18:0) + Glycerol  (cytoplasm)
   Genes: HK42_RS00645 or HK42_RS07820

24. anteisopentadecanoyl-cardiolipin synthase, EC 2.7.8.-
   2 Phosphatidylglycerol (12-methyl-tetradecanoyl, anteiso-C15) <=> cardiolipin (12-methyl-tetradecanoyl, anteiso-C15) + Glycerol  (cytoplasm)
   Genes: HK42_RS07820 or HK42_RS00645

25. anteisoheptadecanoyl-cardiolipin synthase, EC 2.7.8.-
   2 Phosphatidylglycerol (14-methyl-hexadecanoyl, anteiso-C17) <=> cardiolipin (14-methyl-hexadecanoyl, anteiso-C17) + Glycerol  (cytoplasm)
   Genes: HK42_RS07820 or HK42_RS00645

26. isotetradecanoyl-cardiolipin synthase, EC 2.7.8.-
   2 Phosphatidylglycerol (12-methyltridecanoyl, iso-C14) <=> cardiolipin (12-methyl-tridecanoyl, iso-C14) + Glycerol  (cytoplasm)
   Genes: HK42_RS07820 or HK42_RS00645

27. isopentadecanoyl-cardiolipin synthase, EC 2.7.8.-
   2 Phosphatidylglycerol (13-methyltetradecanoyl, iso-C15) <=> cardiolipin (13-methyl-tetradecanoyl, iso-C15) + Glycerol  (cytoplasm)
   Genes: HK42_RS07820 or HK42_RS00645

28. isohexadecanoyl-cardiolipin synthase, EC 2.7.8.-
   2 Phosphatidylglycerol (14-methylpentadecanoyl, iso-C16) <=> cardiolipin (14-methyl-pentadecanoyl, iso-C16) + Glycerol  (cytoplasm)
   Genes: HK42_RS07820 or HK42_RS00645

29. isoheptadecanoyl-cardiolipin synthase, EC 2.7.8.-
   2 Phosphatidylglycerol (15-methyl-hexadecanoyl, iso-C17) <=> cardiolipin (15-methyl-hexadecanoyl, iso-C17) + Glycerol  (cytoplasm)
   Genes: HK42_RS00645 or HK42_RS07820

30. Glycerol dehydratase, EC 4.2.1.30
   Glycerol => 3-Hydroxypropanal + Water  (cytoplasm)
   Genes: WP_002917670.1

31. Glycerol dehydrogenase, EC 1.1.1.6
   Glycerol + Nicotinamide adenine dinucleotide => glycerone + proton + Nicotinamide adenine dinucleotide - reduced  (cytoplasm)
   Genes: HK42_RS14430 or HK42_RS01905 or HK42_RS29350 or WP_004146274.1 or HK42_RS24735 or WP_002917681.1 or WP_002917681.1 or HK42_RS24735 or WP_004146274.1 or HK42_RS29350 or HK42_RS01905 or HK42_RS14430

32. dihydroxyacetone kinase, EC 2.7.1.29
   ATP + glycerone => ADP + Dihydroxyacetone phosphate + proton  (cytoplasm)
   Genes: HK42_RS01880

33. Alkaline Phosphatase, EC 3.1.3.1
   Dihydroxyacetone phosphate + Water => glycerone + hydrogenphosphate  (cytoplasm)
   Genes: HK42_RS23695 or WP_002904854.1 or WP_002904861.1 or WP_002902516.1 or WP_004232385.1 or WP_002895889.1 or WP_004151530.1

34. Glycerol-3-Phosphate Dehydrogenase (NAD), EC 1.1.1.94
   Glycerol 3-phosphate + Nicotinamide adenine dinucleotide <=> Dihydroxyacetone phosphate + proton + Nicotinamide adenine dinucleotide - reduced  (cytoplasm)
   Genes: HK42_RS02555 or HK42_RS02555

35. Acyl-CoA:glycerone-phosphate O-acyltransferase
   Acyl coenzyme A + Dihydroxyacetone phosphate <=> 1-acylglycerone 3-phosphate(2-) + Coenzyme A + proton  (cytoplasm)
   Genes: HK42_RS18145 or WP_004146576.1

36. Glycerol hydro-lyase, EC 4.2.1.30
   Glycerol <=> Water + (S)-lactaldehyde  (cytoplasm)
   Genes: WP_002917670.1

37. Glycerol Kinase, EC 2.7.1.30
   ATP + Glycerol => ADP + Glycerol 3-phosphate + proton  (cytoplasm)
   Genes: HK42_RS02855 or WP_002922944.1

38. glycerol-3-phosphate acyltransferase (C12:0), EC 2.3.1.15
   Dodecanoyl-ACP (n-C12:0ACP) + Glycerol 3-phosphate => 1-acyl-sn-glycerol 3-phosphate(2-) + acyl carrier protein  (cytoplasm)
   Genes: HK42_RS17965 or WP_002916866.1 or (HK42_RS0127960 and HK42_RS02065)

39. 1-tetradecanoyl-sn-glycerol 3-phosphate O-acyltransferase (n-C12:0), EC 2.3.1.51
   1-acyl-sn-glycerol 3-phosphate(2-) + Dodecanoyl-ACP (n-C12:0ACP) => acyl carrier protein + 1,2-didodecanoyl-sn-glycerol 3-phosphate  (cytoplasm)
   Genes: WP_002916826.1 or HK42_RS02210

40. CDP-diacylglycerol synthetase (n-C12:0), EC 2.7.7.41
   CTP + proton + 1,2-didodecanoyl-sn-glycerol 3-phosphate => CDP-1,2-didodecanoylglycerol + Diphosphate  (cytoplasm)
   Genes: WP_002889318.1 or HK42_RS07305

41. CDP-Diacylglycerol pyrophostatase (n-C12:0), EC 3.6.1.26
   CDP-1,2-didodecanoylglycerol + Water => CMP + 2 proton + 1,2-didodecanoyl-sn-glycerol 3-phosphate  (cytoplasm)
   Genes: HK42_RS02835

42. Phosphatidylglycerol synthase (n-C12:0), EC 2.7.8.5
   CDP-1,2-didodecanoylglycerol + Glycerol 3-phosphate => CMP + proton + Phosphatidylglycerophosphate (didodecanoyl, n-C12:0)  (cytoplasm)
   Genes: HK42_RS26220 or WP_002911537.1

43. phosphatidylglycerol phosphate phosphatase (n-C14:0), EC 3.1.3.27
   Water + Phosphatidylglycerophosphate (didodecanoyl, n-C12:0) => Phosphatidylglycerol (didodecanoyl, n-C12:0) + hydrogenphosphate  (cytoplasm)
   Genes: WP_004191729.1 or HK42_RS23470 or WP_002901779.1 or HK42_RS11275

44. Phosphatidylserine syntase (n-C12:0), EC 2.7.8.8
   CDP-1,2-didodecanoylglycerol + L-serine => CMP + proton + phosphatidylserine (didodecanoyl, n-C12:0)  (cytoplasm)
   Genes: HK42_RS00160

45. Phosphatidylserine decarboxylase (n-C12:0), EC 4.1.1.65
   proton + phosphatidylserine (didodecanoyl, n-C12:0) => Carbon dioxide + phosphatidylethanolamine (didodecanoyl, n-C12:0)  (cytoplasm)
   Genes: HK42_RS18240

46. Lysophospholipase L1 (2-acylglycerophosphotidate, n-C12:0), EC 3.1.1.5
   1-acyl-sn-glycerol 3-phosphate(2-) + Water => laurate + Glycerol 3-phosphate + proton  (cytoplasm)
   Genes: HK42_RS06880 or WP_002883412.1

47. glycerol-3-phosphate acyltransferase (C14:0), EC 2.3.1.15
   Glycerol 3-phosphate + Myristoyl-ACP (n-C14:0ACP) => 1-tetradecanoyl-sn-glycerol 3-phosphate + acyl carrier protein  (cytoplasm)
   Genes: HK42_RS17965 or WP_002916866.1 or (HK42_RS0127960 and HK42_RS02065)

48. 1-tetradecanoyl-sn-glycerol 3-phosphate O-acyltransferase (n-C14:0), EC 2.3.1.51
   1-tetradecanoyl-sn-glycerol 3-phosphate + Myristoyl-ACP (n-C14:0ACP) => acyl carrier protein + 1,2-ditetradecanoyl-sn-glycerol 3-phosphate  (cytoplasm)
   Genes: HK42_RS02210 or WP_002916826.1

49. Lysophospholipase L1 (2-acylglycerophosphotidate, n-C14:0), EC 3.1.1.5
   1-tetradecanoyl-sn-glycerol 3-phosphate + Water => Glycerol 3-phosphate + proton + tetradecanoate (n-C14:0)  (cytoplasm)
   Genes: HK42_RS06880 or WP_002883412.1

50. glycerol-3-phosphate acyltransferase (C14:1), EC 2.3.1.15
   Glycerol 3-phosphate + cis-tetradec-7-enoyl-[acyl-carrier protein] (n-C14:1) => 1-tetradec-7-enoyl-sn-glycerol 3-phosphate + acyl carrier protein  (cytoplasm)
   Genes: WP_002916866.1 or HK42_RS17965 or (HK42_RS02065 and HK42_RS0127960)

51. 1-tetradec-7-enoyl-sn-glycerol 3-phosphate O-acyltransferase (n-C14:1), EC 2.3.1.51
   1-tetradec-7-enoyl-sn-glycerol 3-phosphate + cis-tetradec-7-enoyl-[acyl-carrier protein] (n-C14:1) => acyl carrier protein + 1,2-ditetradec-7-enoyl-sn-glycerol 3-phosphate  (cytoplasm)
   Genes: HK42_RS02210 or WP_002916826.1

52. CDP-diacylglycerol synthetase (n-C14:1), EC 2.7.7.41
   CTP + proton + 1,2-ditetradec-7-enoyl-sn-glycerol 3-phosphate => CDP-1,2-ditetradec-7-enoylglycerol + Diphosphate  (cytoplasm)
   Genes: HK42_RS07305 or WP_002889318.1

53. CDP-Diacylglycerol pyrophostatase (n-C14:1), EC 3.6.1.26
   CDP-1,2-ditetradec-7-enoylglycerol + Water => CMP + 2 proton + 1,2-ditetradec-7-enoyl-sn-glycerol 3-phosphate  (cytoplasm)
   Genes: HK42_RS02835

54. Phosphatidylglycerol synthase (n-C14:1), EC 2.7.8.5
   CDP-1,2-ditetradec-7-enoylglycerol + Glycerol 3-phosphate => CMP + proton + Phosphatidylglycerophosphate (ditetradec-7-enoyl, n-C14:1)  (cytoplasm)
   Genes: HK42_RS26220 or WP_002911537.1

55. phosphatidylglycerol phosphate phosphatase (n-C14:1), EC 3.1.3.27
   Water + Phosphatidylglycerophosphate (ditetradec-7-enoyl, n-C14:1) => Phosphatidylglycerol (ditetradec-7-enoyl, n-C14:1) + hydrogenphosphate  (cytoplasm)
   Genes: WP_004191729.1 or HK42_RS23470 or WP_002901779.1 or HK42_RS11275

56. Phosphatidylserine syntase (n-C14:1), EC 2.7.8.8
   CDP-1,2-ditetradec-7-enoylglycerol + L-serine => CMP + proton + phosphatidylserine (ditetradec-7-enoyl, n-C14:1)  (cytoplasm)
   Genes: HK42_RS00160

57. Phosphatidylserine decarboxylase (n-C14:1), EC 4.1.1.65
   proton + phosphatidylserine (ditetradec-7-enoyl, n-C14:1) => Carbon dioxide + phosphatidylethanolamine (ditetradec-7-enoyl, n-C14:1)  (cytoplasm)
   Genes: HK42_RS18240

58. Lysophospholipase L1 (2-acylglycerophosphotidate, n-C14:1), EC 3.1.1.5
   1-tetradec-7-enoyl-sn-glycerol 3-phosphate + Water => Glycerol 3-phosphate + proton + tetradecenoate (n-C14:1)  (cytoplasm)
   Genes: WP_002883412.1 or HK42_RS06880

59. glycerol-3-phosphate acyltransferase (C16:0), EC 2.3.1.15
   Glycerol 3-phosphate + Palmitoyl-ACP (n-C16:0ACP) => 1-hexadecanoyl-sn-glycerol 3-phosphate + acyl carrier protein  (cytoplasm)
   Genes: WP_002916866.1 or HK42_RS17965 or (HK42_RS02065 and HK42_RS0127960)

60. palmitoyl-1-acylglycerol-3-phosphate O-acyltransferase, EC 2.3.1.51
   1-hexadecanoyl-sn-glycerol 3-phosphate + Palmitoyl-CoA (n-C16:0CoA) => Coenzyme A + 1,2-dihexadecanoyl-sn-glycerol 3-phosphate  (cytoplasm)
   Genes: WP_002916826.1 or HK42_RS02210

61. CDP-diacylglycerol synthetase (n-C16:0), EC 2.7.7.41
   CTP + proton + 1,2-dihexadecanoyl-sn-glycerol 3-phosphate => CDP-1,2-dihexadecanoylglycerol + Diphosphate  (cytoplasm)
   Genes: HK42_RS07305 or WP_002889318.1

62. CDP-Diacylglycerol pyrophostatase (n-C16:0), EC 3.6.1.26
   CDP-1,2-dihexadecanoylglycerol + Water => CMP + 2 proton + 1,2-dihexadecanoyl-sn-glycerol 3-phosphate  (cytoplasm)
   Genes: HK42_RS02835

63. Phosphatidylglycerol synthase (n-C16:0), EC 2.7.8.5
   CDP-1,2-dihexadecanoylglycerol + Glycerol 3-phosphate => CMP + proton + Phosphatidylglycerophosphate (dihexadecanoyl, n-C16:0)  (cytoplasm)
   Genes: HK42_RS26220 or WP_002911537.1

64. phosphatidylglycerol phosphate phosphatase (n-C16:0), EC 3.1.3.27
   Water + Phosphatidylglycerophosphate (dihexadecanoyl, n-C16:0) => Phosphatidylglycerol (dihexadecanoyl, n-C16:0) + hydrogenphosphate  (cytoplasm)
   Genes: HK42_RS23470 or WP_004191729.1 or WP_002901779.1 or HK42_RS11275

65. Phosphatidylserine syntase (n-C16:0), EC 2.7.8.8
   CDP-1,2-dihexadecanoylglycerol + L-serine => CMP + proton + phosphatidylserine (dihexadecanoyl, n-C16:0)  (cytoplasm)
   Genes: HK42_RS00160

66. Phosphatidylserine decarboxylase (n-C16:0), EC 4.1.1.65
   proton + phosphatidylserine (dihexadecanoyl, n-C16:0) => Carbon dioxide + phosphatidylethanolamine (dihexadecanoyl, n-C16:0)  (cytoplasm)
   Genes: HK42_RS18240

67. 1-hexadecanoyl-sn-glycerol 3-phosphate O-acyltransferase (n-C16:0), EC 2.3.1.51
   1-hexadecanoyl-sn-glycerol 3-phosphate + Palmitoyl-ACP (n-C16:0ACP) => acyl carrier protein + 1,2-dihexadecanoyl-sn-glycerol 3-phosphate  (cytoplasm)
   Genes: WP_002916826.1 or HK42_RS02210

68. Lysophospholipase L1 (2-acylglycerophosphotidate, n-C16:0), EC 3.1.1.5
   1-hexadecanoyl-sn-glycerol 3-phosphate + Water => Glycerol 3-phosphate + proton + Hexadecanoate (n-C16:0)  (cytoplasm)
   Genes: WP_002883412.1 or HK42_RS06880

69. glycerol-3-phosphate acyltransferase (C16:1), EC 2.3.1.15
   Glycerol 3-phosphate + cis-hexadec-9-enoyl-[acyl-carrier protein] (n-C16:1) => 1-hexadec-9-enoyl-sn-glycerol 3-phosphate + acyl carrier protein  (cytoplasm)
   Genes: HK42_RS17965 or WP_002916866.1 or (HK42_RS0127960 and HK42_RS02065)

70. 1-hexadec-7-enoyl-sn-glycerol 3-phosphate O-acyltransferase (n-C16:1), EC 2.3.1.51
   1-hexadec-9-enoyl-sn-glycerol 3-phosphate + cis-hexadec-9-enoyl-[acyl-carrier protein] (n-C16:1) => acyl carrier protein + 1,2-dihexadec-9-enoyl-sn-glycerol 3-phosphate  (cytoplasm)
   Genes: WP_002916826.1 or HK42_RS02210

71. CDP-diacylglycerol synthetase (n-C16:1), EC 2.7.7.41
   CTP + proton + 1,2-dihexadec-9-enoyl-sn-glycerol 3-phosphate => CDP-1,2-dihexadec-9-enoylglycerol + Diphosphate  (cytoplasm)
   Genes: HK42_RS07305 or WP_002889318.1

72. CDP-Diacylglycerol pyrophostatase (n-C16:1), EC 3.6.1.26
   CDP-1,2-dihexadec-9-enoylglycerol + Water => CMP + 2 proton + 1,2-dihexadec-9-enoyl-sn-glycerol 3-phosphate  (cytoplasm)
   Genes: HK42_RS02835

73. Phosphatidylglycerol synthase (n-C16:1), EC 2.7.8.5
   CDP-1,2-dihexadec-9-enoylglycerol + Glycerol 3-phosphate => CMP + proton + Phosphatidylglycerophosphate (dihexadec-9-enoyl, n-C16:1)  (cytoplasm)
   Genes: WP_002911537.1 or HK42_RS26220

74. phosphatidylglycerol phosphate phosphatase (n-C16:1), EC 3.1.3.27
   Water + Phosphatidylglycerophosphate (dihexadec-9-enoyl, n-C16:1) => Phosphatidylglycerol (dihexadec-9-enoyl, n-C16:1) + hydrogenphosphate  (cytoplasm)
   Genes: HK42_RS23470 or WP_004191729.1 or HK42_RS11275 or WP_002901779.1

75. Phosphatidylserine syntase (n-C16:1), EC 2.7.8.8
   CDP-1,2-dihexadec-9-enoylglycerol + L-serine => CMP + proton + phosphatidylserine (dihexadec-9-enoyl, n-C16:1)  (cytoplasm)
   Genes: HK42_RS00160

76. Phosphatidylserine decarboxylase (n-C16:1), EC 4.1.1.65
   proton + phosphatidylserine (dihexadec-9-enoyl, n-C16:1) => Carbon dioxide + phosphatidylethanolamine (dihexadec-9enoyl, n-C16:1)  (cytoplasm)
   Genes: HK42_RS18240

77. Lysophospholipase L1 (2-acylglycerophosphotidate, n-C16:1), EC 3.1.1.5
   1-hexadec-9-enoyl-sn-glycerol 3-phosphate + Water => Glycerol 3-phosphate + proton + Hexadecenoate (n-C16:1)  (cytoplasm)
   Genes: WP_002883412.1 or HK42_RS06880

78. glycerol-3-phosphate acyltransferase (C18:0), EC 2.3.1.15
   Glycerol 3-phosphate + Octadecanoyl-ACP (n-C18:0ACP) => 1-octadecanoyl-sn-glycerol 3-phosphate + acyl carrier protein  (cytoplasm)
   Genes: HK42_RS17965 or WP_002916866.1 or (HK42_RS02065 and HK42_RS0127960)

79. stearoyl-1-acylglycerol-3-phosphate O-acyltransferase, EC 2.3.1.51
   1-octadecanoyl-sn-glycerol 3-phosphate + Stearoyl-CoA (n-C18:0CoA) => Coenzyme A + 1,2-dioctadecanoyl-sn-glycerol 3-phosphate  (cytoplasm)
   Genes: WP_002916826.1 or HK42_RS02210

80. CDP-diacylglycerol synthetase (n-C18:0), EC 2.7.7.41
   CTP + proton + 1,2-dioctadecanoyl-sn-glycerol 3-phosphate => CDP-1,2-dioctadecanoylglycerol + Diphosphate  (cytoplasm)
   Genes: WP_002889318.1 or HK42_RS07305

81. CDP-Diacylglycerol pyrophostatase (n-C18:0), EC 3.6.1.26
   CDP-1,2-dioctadecanoylglycerol + Water => CMP + 2 proton + 1,2-dioctadecanoyl-sn-glycerol 3-phosphate  (cytoplasm)
   Genes: HK42_RS02835

82. Phosphatidylglycerol synthase (n-C18:0), EC 2.7.8.5
   CDP-1,2-dioctadecanoylglycerol + Glycerol 3-phosphate => CMP + proton + Phosphatidylglycerophosphate (dioctadecanoyl, n-C18:0)  (cytoplasm)
   Genes: HK42_RS26220 or WP_002911537.1

83. phosphatidylglycerol phosphate phosphatase (n-C18:0), EC 3.1.3.27
   Water + Phosphatidylglycerophosphate (dioctadecanoyl, n-C18:0) => Phosphatidylglycerol (dioctadecanoyl, n-C18:0) + hydrogenphosphate  (cytoplasm)
   Genes: HK42_RS23470 or WP_004191729.1 or HK42_RS11275 or WP_002901779.1

84. Phosphatidylserine syntase (n-C18:0), EC 2.7.8.8
   CDP-1,2-dioctadecanoylglycerol + L-serine => CMP + proton + phosphatidylserine (dioctadecanoyl, n-C18:0)  (cytoplasm)
   Genes: HK42_RS00160

85. Phosphatidylserine decarboxylase (n-C18:0), EC 4.1.1.65
   proton + phosphatidylserine (dioctadecanoyl, n-C18:0) => Carbon dioxide + phosphatidylethanolamine (dioctadecanoyl, n-C18:0)  (cytoplasm)
   Genes: HK42_RS18240

86. 1-octadecanoyl-sn-glycerol 3-phosphate O-acyltransferase (n-C18:0), EC 2.3.1.51
   1-octadecanoyl-sn-glycerol 3-phosphate + Octadecanoyl-ACP (n-C18:0ACP) => acyl carrier protein + 1,2-dioctadecanoyl-sn-glycerol 3-phosphate  (cytoplasm)
   Genes: WP_002916826.1 or HK42_RS02210

87. Lysophospholipase L1 (2-acylglycerophosphotidate, n-C18:0), EC 3.1.1.5
   1-octadecanoyl-sn-glycerol 3-phosphate + Water => Glycerol 3-phosphate + proton + octadecanoate (n-C18:0)  (cytoplasm)
   Genes: HK42_RS06880 or WP_002883412.1

88. glycerol-3-phosphate acyltransferase (C18:1), EC 2.3.1.15
   Glycerol 3-phosphate + cis-octadec-11-enoyl-[acyl-carrier protein] (n-C18:1) => 1-octadec-11-enoyl-sn-glycerol 3-phosphate + acyl carrier protein  (cytoplasm)
   Genes: WP_002916866.1 or HK42_RS17965 or (HK42_RS0127960 and HK42_RS02065)

89. 1-octadec-7-enoyl-sn-glycerol 3-phosphate O-acyltransferase (n-C18:1), EC 2.3.1.51
   1-octadec-11-enoyl-sn-glycerol 3-phosphate + cis-octadec-11-enoyl-[acyl-carrier protein] (n-C18:1) => acyl carrier protein + 1,2-dioctadec-11-enoyl-sn-glycerol 3-phosphate  (cytoplasm)
   Genes: HK42_RS02210 or WP_002916826.1

90. CDP-diacylglycerol synthetase (n-C18:1), EC 2.7.7.41
   CTP + proton + 1,2-dioctadec-11-enoyl-sn-glycerol 3-phosphate => CDP-1,2-dioctadec-11-enoylglycerol + Diphosphate  (cytoplasm)
   Genes: HK42_RS07305 or WP_002889318.1

91. CDP-Diacylglycerol pyrophostatase (n-C18:1), EC 3.6.1.26
   CDP-1,2-dioctadec-11-enoylglycerol + Water => CMP + 2 proton + 1,2-dioctadec-11-enoyl-sn-glycerol 3-phosphate  (cytoplasm)
   Genes: HK42_RS02835

92. Phosphatidylglycerol synthase (n-C18:1), EC 2.7.8.5
   CDP-1,2-dioctadec-11-enoylglycerol + Glycerol 3-phosphate => CMP + proton + Phosphatidylglycerophosphate (dioctadec-11-enoyl, n-C18:1)  (cytoplasm)
   Genes: WP_002911537.1 or HK42_RS26220

93. phosphatidylglycerol phosphate phosphatase (n-C18:1), EC 3.1.3.27
   Water + Phosphatidylglycerophosphate (dioctadec-11-enoyl, n-C18:1) => Phosphatidylglycerol (dioctadec-11-enoyl, n-C18:1) + hydrogenphosphate  (cytoplasm)
   Genes: HK42_RS23470 or WP_004191729.1 or HK42_RS11275 or WP_002901779.1

94. Phosphatidylserine syntase (n-C18:1), EC 2.7.8.8
   CDP-1,2-dioctadec-11-enoylglycerol + L-serine => CMP + proton + phosphatidylserine (dioctadec-11-enoyl, n-C18:1)  (cytoplasm)
   Genes: HK42_RS00160

95. Phosphatidylserine decarboxylase (n-C18:1), EC 4.1.1.65
   proton + phosphatidylserine (dioctadec-11-enoyl, n-C18:1) => Carbon dioxide + phosphatidylethanolamine (dioctadec-11-enoyl, n-C18:1)  (cytoplasm)
   Genes: HK42_RS18240

96. Lysophospholipase L1 (2-acylglycerophosphotidate, n-C18:1), EC 3.1.1.5
   1-octadec-11-enoyl-sn-glycerol 3-phosphate + Water => Glycerol 3-phosphate + proton + octadecenoate (n-C18:1)  (cytoplasm)
   Genes: WP_002883412.1 or HK42_RS06880

97. anteisopentadecanoyl-glycerol-3-phosphate O-acyltransferase, EC 2.3.1.15
   fa4coa,Anteiso-C15:0 CoA Anteisopentadecanoyl-CoA + Glycerol 3-phosphate + proton => 1-anteisopentadecanoyl-sn-glycerol 3-phosphate (12-methyl-tetradecanoyl, anteiso-C15) + Coenzyme A  (cytoplasm)
   Genes: HK42_RS17965 or WP_002916866.1 or (HK42_RS0127960 and HK42_RS02065)

98. anteisopentadecanoyl-1-acylglycerol-3-phosphate O-acyltransferase, EC 2.3.1.51
   1-anteisopentadecanoyl-sn-glycerol 3-phosphate (12-methyl-tetradecanoyl, anteiso-C15) + fa4coa,Anteiso-C15:0 CoA Anteisopentadecanoyl-CoA => Coenzyme A + proton + 1,2-dianteisopentadecanoyl-sn-glycerol 3-phosphate (12-methyl-tetradecanoyl, anteiso-C15)  (cytoplasm)
   Genes: WP_002916826.1 or HK42_RS02210

99. anteisopentadecanoyl-phosphatidate cytidylyltransferase, EC 2.7.7.41
   CTP + proton + 1,2-dianteisopentadecanoyl-sn-glycerol 3-phosphate (12-methyl-tetradecanoyl, anteiso-C15) => CDP-1,2-dianteisopentadecanoylglycerol (12-methyl-tetradecanoyl, anteiso-C15) + Diphosphate  (cytoplasm)
   Genes: HK42_RS07305 or WP_002889318.1

100. anteisopentadecanoyl-CDPdiacylglycerolsn-glycerol-3-phosphate 3-phosphatidyltransferase, EC 2.7.8.5
   CDP-1,2-dianteisopentadecanoylglycerol (12-methyl-tetradecanoyl, anteiso-C15) + Glycerol 3-phosphate => CMP + proton + Phosphatidylglycerophosphate (12-methyl-tetradecanoyl, anteiso-C15)  (cytoplasm)
   Genes: WP_002911537.1 or HK42_RS26220

101. anteisopentadecanoyl-Phosphatidylglycerophosphate phosphohydrolase, EC 3.1.3.27
   Water + Phosphatidylglycerophosphate (12-methyl-tetradecanoyl, anteiso-C15) => Phosphatidylglycerol (12-methyl-tetradecanoyl, anteiso-C15) + hydrogenphosphate  (cytoplasm)
   Genes: WP_004191729.1 or HK42_RS23470 or HK42_RS11275 or WP_002901779.1

102. anteisopentadecanoyl-CDPdiacylglycerol-serine O-phosphatidyltransferase, EC 2.7.8.8
   CDP-1,2-dianteisopentadecanoylglycerol (12-methyl-tetradecanoyl, anteiso-C15) + L-serine => CMP + proton + Phosphatidylserine (12-methyl-tetradecanoyl, anteiso-C15)  (cytoplasm)
   Genes: HK42_RS00160

103. anteisopentadecanoyl-phosphatidylserine decarboxylase, EC 4.1.1.65
   proton + Phosphatidylserine (12-methyl-tetradecanoyl, anteiso-C15) => Carbon dioxide + Phosphatidylethanolamine (12-methyl-tetradecanoyl, anteiso-C15)  (cytoplasm)
   Genes: HK42_RS18240

104. anteisoheptadecanoyl-glycerol-3-phosphate O-acyltransferase, EC 2.3.1.15
   fa12coa,Anteiso-C17:0 CoA Anteisoheptadecanoyl-CoA + Glycerol 3-phosphate => 1-anteisoheptadecanoyl-sn-glycerol 3-phosphate (14-methyl-hexadecanoyl, anteiso-C17) + Coenzyme A  (cytoplasm)
   Genes: WP_002916866.1 or HK42_RS17965 or (HK42_RS0127960 and HK42_RS02065)

105. anteisoheptadecanoyl-1-acylglycerol-3-phosphate O-acyltransferase, EC 2.3.1.51
   1-anteisoheptadecanoyl-sn-glycerol 3-phosphate (14-methyl-hexadecanoyl, anteiso-C17) + fa12coa,Anteiso-C17:0 CoA Anteisoheptadecanoyl-CoA => Coenzyme A + 1,2-dianteisoheptadecanoyl-sn-glycerol 3-phosphate (14-methyl-hexadecanoyl, anteiso-C17)  (cytoplasm)
   Genes: WP_002916826.1 or HK42_RS02210

106. anteisoheptadecanoyl-phosphatidate cytidylyltransferase, EC 2.7.7.41
   CTP + proton + 1,2-dianteisoheptadecanoyl-sn-glycerol 3-phosphate (14-methyl-hexadecanoyl, anteiso-C17) => CDP-1,2-dianteisoheptadecanoylglycerol (14-methyl-hexadecanoyl, anteiso-C17) + Diphosphate  (cytoplasm)
   Genes: HK42_RS07305 or WP_002889318.1

107. anteisoheptadecanoyl-CDPdiacylglycerolsn-glycerol-3-phosphate 3-phosphatidyltransferase, EC 2.7.8.5
   CDP-1,2-dianteisoheptadecanoylglycerol (14-methyl-hexadecanoyl, anteiso-C17) + Glycerol 3-phosphate => CMP + proton + Phosphatidylglycerophosphate (14-methyl-hexadecanoyl, anteiso-C17)  (cytoplasm)
   Genes: WP_002911537.1 or HK42_RS26220

108. anteisoheptadecanoyl-Phosphatidylglycerophosphate phosphohydrolase, EC 3.1.3.27
   Water + Phosphatidylglycerophosphate (14-methyl-hexadecanoyl, anteiso-C17) => Phosphatidylglycerol (14-methyl-hexadecanoyl, anteiso-C17) + hydrogenphosphate  (cytoplasm)
   Genes: WP_004191729.1 or HK42_RS23470 or WP_002901779.1 or HK42_RS11275